A KEGG organism pathway
Organism: Brucella abortus 63 75 (Prokaryotes > Bacteria > Alphaproteobacteria > Brucella)
Projected from a reference pathway through KEGG orthologs, so not all of it need apply to this organism.

Reaction sequence 1:
1. Acetyl-CoA + Oxaloacetate <=> Citrate. Citrate + CoA <=> Acetyl-CoA + H2O + Oxaloacetate (R00351, EC 2.3.3.1). Catalysed by citrate synthase: gltA (DK49_909).
2. Citrate <=> Isocitrate. Citrate <=> cis-Aconitate + H2O (R01325, EC 4.2.1.3). Catalysed by aconitate hydratase A / 2-methylisocitrate dehydratase: acnA (DK49_1961). Then: Isocitrate <=> cis-Aconitate + H2O (R01900, EC 4.2.1.3). Catalysed by aconitate hydratase A / 2-methylisocitrate dehydratase: acnA. Alternatively: Citrate <=> Isocitrate (R01324, EC 4.2.1.3). Catalysed by aconitate hydratase A / 2-methylisocitrate dehydratase: acnA.
3. Isocitrate => 2-Oxoglutarate. Isocitrate + NADP+ <=> Oxalosuccinate + NADPH + H+ (R01899, EC 1.1.1.42). Catalysed by isocitrate dehydrogenase: DK49_956. Then: Oxalosuccinate <=> 2-Oxoglutarate + CO2 (R00268, EC 1.1.1.42). Catalysed by isocitrate dehydrogenase: DK49_956. Alternatively: Isocitrate + NADP+ <=> 2-Oxoglutarate + CO2 + NADPH + H+ (R00267, EC 1.1.1.42). Catalysed by isocitrate dehydrogenase: DK49_956.
4. 2-Oxoglutarate + Enzyme N6-(lipoyl)lysine => [Dihydrolipoyllysine-residue succinyltransferase] S-succinyldihydrolipoyllysine. 2-Oxoglutarate + Thiamin diphosphate <=> 3-Carboxy-1-hydroxypropyl-ThPP + CO2 (R00621, EC 1.2.4.2). Catalysed by 2-oxoglutarate dehydrogenase E1 component: sucA (DK49_1624). Then: 3-Carboxy-1-hydroxypropyl-ThPP + Enzyme N6-(lipoyl)lysine <=> [Dihydrolipoyllysine-residue succinyltransferase] S-succinyldihydrolipoyllysine + Thiamin diphosphate (R03316, EC 1.2.4.2). Catalysed by 2-oxoglutarate dehydrogenase E1 component: sucA. Alternatively: 2-Oxoglutarate + Enzyme N6-(lipoyl)lysine <=> [Dihydrolipoyllysine-residue succinyltransferase] S-succinyldihydrolipoyllysine + CO2 (R01700, EC 1.2.4.2). Catalysed by 2-oxoglutarate dehydrogenase E1 component: sucA.
5. [Dihydrolipoyllysine-residue succinyltransferase] S-succinyldihydrolipoyllysine <=> Succinyl-CoA + Enzyme N6-(dihydrolipoyl)lysine. Succinyl-CoA + Enzyme N6-(dihydrolipoyl)lysine <=> CoA + [Dihydrolipoyllysine-residue succinyltransferase] S-succinyldihydrolipoyllysine (R02570, EC 2.3.1.61). Catalysed by 2-oxoglutarate dehydrogenase E2 component (dihydrolipoamide succinyltransferase): sucB (DK49_1623).
6. Enzyme N6-(dihydrolipoyl)lysine <=> Enzyme N6-(lipoyl)lysine. Enzyme N6-(dihydrolipoyl)lysine + NAD+ <=> Enzyme N6-(lipoyl)lysine + NADH + H+ (R07618, EC 1.8.1.4). Catalysed by dihydrolipoyl dehydrogenase: lpdA (DK49_1619), lpdA (DK49_2560), lpdA (DK49_889).
7. Succinyl-CoA <=> Succinate. ATP + Succinate + CoA <=> ADP + Orthophosphate + Succinyl-CoA (R00405, EC 6.2.1.5). Catalysed by succinyl-CoA synthetase alpha subunit: sucD (DK49_1625); succinyl-CoA synthetase beta subunit: sucC (DK49_1626). Alternatively: Succinyl-CoA + Acetate <=> Acetyl-CoA + Succinate (R10343, EC 2.8.3.18). Catalysed by succinyl-CoA:acetate CoA-transferase: DK49_818.
8. Succinate <=> Fumarate. Quinone + Succinate <=> Hydroquinone + Fumarate (R02164, EC 1.3.5.1). Catalysed by succinate dehydrogenase flavoprotein subunit: sdhA (DK49_1602); succinate dehydrogenase iron-sulfur subunit: DK49_1601; succinate dehydrogenase cytochrome b subunit: sdhC (DK49_1604); succinate dehydrogenase membrane anchor subunit: sdhD (DK49_1603).
9. Fumarate <=> (S)-Malate. (S)-Malate <=> Fumarate + H2O (R01082, EC 4.2.1.2). Catalysed by fumarate hydratase, class I: DK49_721; fumarate hydratase, class II: fumC (DK49_2291).
10. (S)-Malate <=> Oxaloacetate. (S)-Malate + NAD+ <=> Oxaloacetate + NADH + H+ (R00342, EC 1.1.1.37). Catalysed by malate dehydrogenase: mdh (DK49_1627).

Reaction sequence 2:
1. Pyruvate + Thiamin diphosphate => 2-(alpha-Hydroxyethyl)thiamine diphosphate. Pyruvate + Thiamin diphosphate <=> 2-(alpha-Hydroxyethyl)thiamine diphosphate + CO2 (R00014, EC 1.2.4.1). Catalysed by pyruvate dehydrogenase E1 component subunit alpha: pdhA (DK49_892); pyruvate dehydrogenase E1 component subunit beta: DK49_891.
2. 2-(alpha-Hydroxyethyl)thiamine diphosphate + Enzyme N6-(lipoyl)lysine <=> [Dihydrolipoyllysine-residue acetyltransferase] S-acetyldihydrolipoyllysine + Thiamin diphosphate (R03270, EC 1.2.4.1). Catalysed by pyruvate dehydrogenase E1 component subunit alpha: pdhA; pyruvate dehydrogenase E1 component subunit beta: DK49_891.
3. [Dihydrolipoyllysine-residue acetyltransferase] S-acetyldihydrolipoyllysine <=> Acetyl-CoA + Enzyme N6-(dihydrolipoyl)lysine. Acetyl-CoA + Enzyme N6-(dihydrolipoyl)lysine <=> CoA + [Dihydrolipoyllysine-residue acetyltransferase] S-acetyldihydrolipoyllysine (R02569, EC 2.3.1.12). Catalysed by pyruvate dehydrogenase E2 component (dihydrolipoyllysine-residue acetyltransferase): DK49_2146, DK49_890.
Alternative to steps 1-3: Pyruvate => Acetyl-CoA. Pyruvate + CoA + NAD+ <=> Acetyl-CoA + CO2 + NADH + H+ (R00209, EC 1.2.1.104). Catalysed by pyruvate dehydrogenase E1 component subunit alpha: pdhA; pyruvate dehydrogenase E1 component subunit beta: DK49_891; dihydrolipoyl dehydrogenase: lpdA; pyruvate dehydrogenase E2 component (dihydrolipoyllysine-residue acetyltransferase): DK49_2146, DK49_890.
4. Enzyme N6-(dihydrolipoyl)lysine <=> Enzyme N6-(lipoyl)lysine. Reaction R07618 (lpdA), as in step 6 of reaction sequence 1.

Further reactions:
Oxaloacetate => Phosphoenolpyruvate. ATP + Oxaloacetate <=> ADP + Phosphoenolpyruvate + CO2 (R00341, EC 4.1.1.49). Catalysed by phosphoenolpyruvate carboxykinase (ATP): pckA (DK49_1781).
Pyruvate => Oxaloacetate. ATP + Pyruvate + HCO3- <=> ADP + Orthophosphate + Oxaloacetate (R00344, EC 6.4.1.1). Catalysed by pyruvate carboxylase: pyc (DK49_1491).

The pathway described above: Citrate cycle (TCA cycle) - Brucella abortus 63 75
KEGG pathway babt00020
Class: Metabolism > Carbohydrate metabolism

The citrate cycle (TCA cycle, Krebs cycle) is an important aerobic pathway for the final steps of the oxidation of carbohydrates and fatty acids. The cycle starts with acetyl-CoA, the activated form of acetate, derived from glycolysis and pyruvate oxidation for carbohydrates and from beta oxidation of fatty acids. The two-carbon acetyl group in acetyl-CoA is transferred to the four-carbon compound of oxaloacetate to form the six-carbon compound of citrate. In a series of reactions two carbons in citrate are oxidized to CO2 and the reaction pathway supplies NADH for use in the oxidative phosphorylation and other metabolic processes. The pathway also supplies important precursor metabolites including 2-oxoglutarate. At the end of the cycle the remaining four-carbon part is transformed back to oxaloacetate. According to the genome sequence data, many organisms seem to lack genes for the full cycle, but contain genes for specific segments.

Modules complete in this genome:
Citrate cycle, first carbon oxidation, oxaloacetate => 2-oxoglutarate (M00010)
Citrate cycle, second carbon oxidation, 2-oxoglutarate => oxaloacetate (M00011)
Gluconeogenesis, oxaloacetate => fructose-6P (M00003)
Citrate cycle (TCA cycle, Krebs cycle) (M00009)
Pyruvate oxidation, pyruvate => acetyl-CoA (M00307)
